Glycine and Serine Metabolism in an organism or community that the file does not name
Subsystem of L_pla_gurobi (Anna-cell/mimeco), a genome-scale metabolic model of an organism or community that the file does not name. It holds 10 reactions and 11 genes.
The model file names no subsystems; reactions are grouped by the subsystem or pathway that their identifiers have in BiGG, VMH, KEGG or MetaCyc, so a group may be only a fragment of its pathway.

1. Alanine glyoxylate aminotransferase  irreversible, EC 2.6.1.44
   L-Alanine + Glyoxylate <=> Glycine + Pyruvate  (cytosol)

2. Glycine hydroxymethyltransferase, reversible, EC 2.1.2.1
   L-Serine + 5,6,7,8-Tetrahydrofolate <=> Glycine + H2O + 5,10-Methylenetetrahydrofolate  (cytosol)
   Genes: WP_003641436.1

3. D-serine dehydrogenase
   NADP+ + D-Serine <=> 2-Aminomalonate semialdehyde + H+ + NADPH  (cytosol)
   Genes: WP_003642342.1

4. L-serine dehydrogenase, EC 1.1.1.276
   NADP+ + L-Serine <=> 2-Aminomalonate semialdehyde + H+ + NADPH  (cytosol)
   Genes: WP_003642284.1 or WP_003642342.1

5. Glycerate kinase, EC 2.7.1.165, 2.7.1.31
   ATP + (R)-Glycerate => D-Glycerate 2-phosphate + ADP + H+  (cytosol)
   Genes: WP_089178270.1

6. Phosphoglycerate dehydrogenase, EC 1.1.1.95
   3-Phospho-D-glycerate + NAD+ => 3-Phosphohydroxypyruvate + H+ + NADH  (cytosol)
   Genes: WP_003642534.1 or WP_013355121.1

7. Phosphoserine transaminase, EC 2.6.1.52
   3-Phosphohydroxypyruvate + L-Glutamate => 2-Oxoglutarate + O-Phospho-L-serine  (cytosol)
   Genes: WP_003641796.1

8. Phosphoserine phosphatase (L-serine), EC 3.1.3.3
   H2O + O-Phospho-L-serine => Phosphate + L-Serine  (cytosol)
   Genes: WP_003646616.1

9. L-serine deaminase, EC 4.3.1.15, 4.3.1.17, 4.3.1.19
   L-Serine => Ammonium + Pyruvate  (cytosol)
   Genes: WP_003643837.1 or (WP_003643837.1 and WP_003646513.1)

10. D-serine deaminase, EC 4.3.1.18
   D-Serine => Ammonium + Pyruvate  (cytosol)
   Genes: WP_022638572.1